Taurine and hypotaurine metabolism - Pseudomonas paraeruginosa
KEGG pathway ppaa00430
Organism: Pseudomonas paraeruginosa (Prokaryotes > Bacteria > other Gammaproteobacteria > Pseudomonas)
Derived from the reference map by orthology, which does not show that the pathway is active here.
Only part of this genome's gene assignments is listed here.
Class: Metabolism > Metabolism of other amino acids

[Phosphate acetyltransferase-acetate kinase pathway, acetyl-CoA => acetate (module M00579, complete in this genome)]
1. Acetyl-CoA <=> Acetyl phosphate. Acetyl-CoA + Orthophosphate <=> CoA + Acetyl phosphate (R00230, EC 2.3.1.8). Catalysed by phosphate acetyltransferase: B7D75_21120.
2. Acetyl phosphate <=> Acetate. ATP + Acetate <=> ADP + Acetyl phosphate (R00315, EC 2.7.2.1). Catalysed by acetate kinase: B7D75_21115.

[Modules complete in this genome]
* Phosphate acetyltransferase-acetate kinase pathway, acetyl-CoA => acetate (M00579)
